glucose and glucose-1-phosphate degradation in an organism or community that the file does not name
Subsystem of 380_genome (pavan-kumar-s/community_modelling), a genome-scale metabolic model of an organism or community that the file does not name. It holds 13 reactions and 4 genes.

reaction | equation | compartment | EC | gene rule | PMID
ATP:D-glucose 6-phosphotransferase | D-Glucose + ATP => H+ + ADP + D-glucose-6-phosphate | cytosol | 2.7.1.1, 2.7.1.2 | NODE_3_403788_404696 | -
alpha-D-Glucose 1-phosphate 1,6-phosphomutase | Glucose-1-phosphate <=> D-glucose-6-phosphate | cytosol | 5.4.2.2, 2.7.5.1 | NODE_2_27381_25840 | -
D-Ribose 1,5-phosphomutase | Ribose 1-phosphate <=> ribose-5-phosphate | cytosol | 5.4.2.7, 2.7.5.6 | NODE_11_115153_116265 or NODE_16_57717_56539 or NODE_2_27381_25840 | -
D-Glucono-1,5-lactone lactonohydrolase | H2O + Gluconolactone => H+ + GLCN | cytosol | 3.1.1.17 | - | -
ATP:beta-D-glucose 6-phosphotransferase | beta-D-Glucose + ATP => H+ + ADP + beta-D-Glucose 6-phosphate | cytosol | 2.7.1.1, 2.7.1.2 | NODE_3_403788_404696 | -
alpha-D-glucose 1,6-phosphomutase | Glucose-1-phosphate <=> beta-D-Glucose 6-phosphate | cytosol | 5.4.2.2, 2.7.5.1 | NODE_2_27381_25840 | -
L-Arabinono-1,5-lactone lactonohydrolase | H2O + L-Arabinono-1,5-lactone => H+ + L-Arabinonate | cytosol | 3.1.1.17 | - | -
L-Gulono-1,4-lactone lactonohydrolase | H2O + L-Gulonolactone <=> H+ + Gulonate | cytosol | 3.1.1.17 | - | -
alpha-D-Hexose 1-phosphate 1,6-phosphomutase | alpha-D-Hexose 1-phosphate <=> alpha-D-Hexose 6-phosphate | cytosol | 5.4.2.2, 2.7.5.1 | NODE_2_27381_25840 | -
epsilon-Caprolactone lactonohydrolase | H2O + 2-Oxepanone => H+ + 6-Hydroxyhexanoate | cytosol | 3.1.1.17 | - | -
L-Dehydroascorbate lactonohydrolase | H2O + Dehydroascorbate => 2,3-Dioxo-L-gulonate | cytosol | 3.1.1.17 | - | -
D-Ribose 1,5-phosphomutase | Ribose 1-phosphate <=> alpha-D-Ribose 5-phosphate | cytosol | 5.4.2.7, 2.7.5.6 | NODE_11_115153_116265 or NODE_16_57717_56539 or NODE_2_27381_25840 | -
ATP:alpha-D-glucose 6-phosphotransferase | ATP + ALPHA-D-GLUCOSE => H+ + ADP + 6-O-phosphonato-alpha-D-glucopyranose | cytosol | 2.7.1.1, 2.7.1.2 | NODE_3_403788_404696 | -